KBase model GCF_000724605.1, a genome-scale metabolic model of Actinotignum schaalii: subsystems with one or two reactions
The model file names no subsystems; reactions are grouped by the subsystem or pathway that their identifiers have in BiGG, VMH, KEGG or MetaCyc, so a group may be only a fragment of its pathway.

1. S-ribosylhomocysteine lyase, EC 4.4.1.21
   S-Ribosylhomocysteine => Homocysteine + 4-5-dihydroxy-2-3-pentanedione  (cytosol)
   Genes: FB03_RS06745
Subsystem: S-adenosyl-L-methionine cycle I

1. ATP:D-fructose-6-phosphate 1-phosphotransferase, EC 2.7.1.11
   ATP + D-fructose-6-phosphate <=> ADP + H+ + D-fructose-1,6-bisphosphate  (cytosol)
   Genes: FB03_RS03355 and FB03_RS06630
2. D-fructose-1,6-bisphosphate D-glyceraldehyde-3-phosphate-lyase (glycerone-phosphate-forming), EC 4.1.2.13
   D-fructose-1,6-bisphosphate <=> Glycerone-phosphate + Glyceraldehyde3-phosphate  (cytosol)
   Genes: fbaA
Subsystem: Methane metabolism

1. diphosphate phosphohydrolase, EC 3.6.1.1
   H2O + PPi => 2 Phosphate + H+  (cytosol)
   Genes: FB03_RS07830
Subsystem: (aminomethyl)phosphonate degradation

1. O3-acetyl-L-serine:thiosulfate 2-amino-2-carboxyethyltransferase (reducing, L-cysteine-forming), EC 2.5.1.47, 2.5.1.49
   H2S2O3 + O-Acetyl-L-serine + trdrd => Acetate + H+ + Sulfite + L-Cysteine + trdox  (cytosol)
   Genes: cysK
Subsystem: Cysteine Metabolism

1. ATP:acetate phosphotransferase, EC 2.7.2.1, 2.7.2.15
   ATP + Acetate <=> ADP + Acetylphosphate  (cytosol)
   Genes: FB03_RS03495
2. acetyl-CoA:phosphate acetyltransferase, EC 2.3.1.8
   Phosphate + Acetyl-CoA <=> CoA + Acetylphosphate  (cytosol)
   Genes: pta
Subsystem: Taurine and hypotaurine metabolism

1. H2Ot5
   H2O [cytosol] => H2O [extracellular space]
Subsystem: Transport, Vacuolar

1. acetaldehyde:NAD+ oxidoreductase (CoA-acetylating), EC 1.2.1.10
   NAD + CoA + Acetaldehyde <=> NADH + Acetyl-CoA + H+  (cytosol)
   Genes: adhE
2. L-Phenylalanine:2-oxoglutarate aminotransferase, EC 2.6.1.1, 2.6.1.5, 2.6.1.57
   2-Oxoglutarate + L-Phenylalanine <=> L-Glutamate + Phenylpyruvate  (cytosol)
   Genes: FB03_RS07200
Subsystem: Phenylalanine metabolism

1. trans-hexaprenyltranstransferase, EC 2.5.1.-, 2.5.1.30
   Isopentenyldiphosphate + all-trans-Hexaprenyl diphosphate => PPi + H+ + all-trans-Heptaprenyl diphosphate  (cytosol)
   Genes: FB03_RS08020
Subsystem: Teichoic acid biosynthesis

1. Sedoheptulose 1,7-bisphosphate D-glyceraldehyde-3-phosphate-lyase, EC 4.1.2.-, 4.1.2.13
   Sedoheptulose 1,7-bisphosphate <=> Glycerone-phosphate + D-Erythrose4-phosphate  (cytosol)
   Genes: fbaA
2. D-Fructose 6-phosphate:D-glyceraldehyde-3-phosphate glycolaldehyde transferase, EC 2.2.1.1
   D-fructose-6-phosphate + Glyceraldehyde3-phosphate <=> D-Xylulose5-phosphate + D-Erythrose4-phosphate  (cytosol)
   Genes: tkt
Subsystem: Carbon fixation in photosynthetic organisms

1. Undecaprenyl-diphospho-N-acetylmuramoyl-(N-acetylglucosamine)-, EC 6.3.1.2
   ATP + NH3 + Undecaprenyl-diphospho-N-acetylmuramoyl-(N-acetylglucosamine)-L-alanyl-D-glutamyl-L-lysyl-D-alanyl-D-alanine => ADP + Phosphate + H+ + Undecaprenyl-diphospho-N-acetylmuramoyl-(N-acetylglucosamine)-L-alanyl-D-glutaminyl-L-lysyl-D-alanyl-D-alanine  (cytosol)
   Genes: FB03_RS01270 and glnA
Subsystem: Peptidoglycan Metabolism

1. myo-Inositol-1-phosphate synthase
   Inositol 1-phosphate <=> D-glucose-6-phosphate  (cytosol)
   Genes: FB03_RS03060
2. 2-Deoxy-5-keto-D-gluconic acid 6-phosphate Dihydroxyacetone phosphate-lyase, EC 4.1.2.29
   DKHP <=> Glycerone-phosphate + 3-Oxopropanoate  (cytosol)
   Genes: FB03_RS01095
Subsystem: Inositol phosphate metabolism

1. acetyl-CoA:acetoacetyl-CoA C-acetyltransferase (thioester-hydrolysing, carboxymethyl-forming), EC 2.3.3.10, 4.1.3.5
   H2O + Acetyl-CoA + Acetoacetyl-CoA => CoA + H+ + HMG-CoA  (cytosol)
   Genes: FB03_RS00135
2. (R)-3-Hydroxybutanoate:NAD+ oxidoreductase, EC 1.1.1.30
   NAD + (R)-3-Hydroxybutanoate <=> NADH + H+ + Acetoacetate  (cytosol)
   Genes: FB03_RS02590
Subsystem: Synthesis and degradation of ketone bodies

1. D-glucarate hydro-lyase, EC 4.2.1.40
   D-Glucarate => H2O + 2-Dehydro-3-deoxy-D-glucarate  (cytosol)
   Genes: FB03_RS06840
2. D-Glucarate hydro-lyase, EC 4.2.1.40
   D-Glucarate => H2O + 5-Dehydro-4-deoxy-D-glucarate  (cytosol)
   Genes: FB03_RS06840
Subsystem: Ascorbate and aldarate metabolism

1. D-glucose transport in via proton symport
   D-Glucose [extracellular space] + H+ [extracellular space] <=> D-Glucose [cytosol] + H+ [cytosol]
   Genes: FB03_RS05445 or fucP
Subsystem: 1,3-propanediol biosynthesis (engineered)

1. (R,R)-Butane-2,3-diol:NAD+ oxidoreductase, EC 1.1.1.4
   NAD + BDOH <=> NADH + H+ + ACTN  (cytosol)
   Genes: FB03_RS05120 and FB03_RS05305
2. Acetoacetate:CoA ligase (AMP-forming), EC 6.2.1.16
   ATP + CoA + Acetoacetate => PPi + AMP + H+ + Acetoacetyl-CoA  (cytosol)
   Genes: FB03_RS02945 and FB03_RS00830 and FB03_RS00370
Subsystem: Butanoate metabolism

1. ATP:lipoate adenylyltransferase, EC 2.7.7.63
   ATP + Lipoate <=> PPi + Lipoyl-AMP  (cytosol)
   Genes: FB03_RS04005
Subsystem: Lipoic acid metabolism

1. Superoxide:superoxide oxidoreductase, EC 1.15.1.1
   2 H+ + 2 O2- => O2 + H2O2  (cytosol)
   Genes: FB03_RS01330
Subsystem: superoxide radicals degradation

1. 6-Amino-2-oxohexanoate cyclation
   2-Oxo-6-aminocaproate => H2O + H+ + delta1-Piperideine-2-carboxylate  (cytosol)
2. Butanoyl-CoA:(acceptor) 2,3-oxidoreductase, EC 1.3.1.44, 1.3.8.1
   NADH + H+ + Crotonyl-CoA => NAD + Butyryl-CoA  (cytosol)
   Genes: FB03_RS04935
Subsystem: Lysine degradation

1. L-cysteinylglycine dipeptidase, EC 3.4.11.1, 3.4.11.2, 3.4.11.23
   H2O + Cys-Gly <=> Glycine + L-Cysteine  (cytosol)
   Genes: (map and map) or pepN
2. glutathione gamma-glutamylaminopeptidase, EC 2.3.2.2, 3.4.19.13
   L-Glutamate + Cys-Gly => H2O + GSH  (cytosol)
Subsystem: Glutathione metabolism

1. L-Idonate:NADP oxidoreductase, EC 1.1.1.128, 1.1.1.264
   NADP + L-Idonate <=> NADPH + H+ + 5-Dehydrogluconate  (cytosol)
   Genes: FB03_RS05945
2. L-Idonate:NAD oxidoreductase, EC 1.1.1.264, 1.1.1.366
   NAD + L-Idonate <=> NADH + H+ + 5-Dehydrogluconate  (cytosol)
   Genes: FB03_RS05945
Subsystem: L-idonate degradation

1. rxn11040, EC 1.1.1.343, 1.1.1.44
   NAD + 6-Phospho-D-gluconate <=> NADH + CO2 + D-Ribulose5-phosphate  (cytosol)
   Genes: gndA
Subsystem: heterolactic fermentation

1. F(1)-ATPase, EC 3.6.3.14, 7.1.2.2
   ADP [cytosol] + Phosphate [cytosol] + 4 H+ [extracellular space] <=> H2O [cytosol] + ATP [cytosol] + 3 H+ [cytosol]
   Genes: FB03_RS08280 and atpA and atpD
Subsystem: ATP biosynthesis

1. 6-phospho-beta-glucosidase
   H2O + Salicin-6P => D-glucose-6-phosphate + Saligenin  (cytosol)
   Genes: FB03_RS06250
Subsystem: Carbohydrates and related molecules

1. alanine racemase, EC 5.1.1.1
   L-Alanine <=> D-Alanine  (cytosol)
   Genes: alr
2. D-AlanineD-Alanine ligase (ADP-forming), EC 6.3.2.4
   ATP + 2 D-Alanine => ADP + Phosphate + H+ + Ala-Ala  (cytosol)
Subsystem: D-Alanine metabolism

1. (S)-malate hydro-lyase (fumarate-forming), EC 4.2.1.2
   L-Malate <=> H2O + Fumarate  (cytosol)
   Genes: FB03_RS08620
2. Succinate:CoA ligase (ADP-forming), EC 6.2.1.5
   ATP + CoA + Succinate => ADP + Phosphate + Succinyl-CoA  (cytosol)
Subsystem: Citrate cycle (TCA cycle)

1. dihydronicotinamide adenine dinucleotide-coenzyme Q reductase, EC 1.6.5.2, 1.6.5.3, 1.6.5.9
   NADH + H+ + Ubiquinone-8 => NAD + Ubiquinol-8  (cytosol)
   Genes: FB03_RS02675
Subsystem: aerobic respiration I (cytochrome c)

1. geranylgeranyl-diphosphate:isopentenyl-diphosphate transtransferase, EC 2.5.1.81
   Isopentenyldiphosphate + Geranylgeranyl diphosphate => PPi + H+ + pendp  (cytosol)
   Genes: FB03_RS08020
Subsystem: ophiobolin F biosynthesis

1. PPTT, EC 2.5.1.-, 2.5.1.33
   Isopentenyldiphosphate + pendp => PPi + H+ + all-trans-Hexaprenyl diphosphate  (cytosol)
   Genes: FB03_RS08020
Subsystem: Quinone Biosynthesis

1. 4-Carboxymuconolactone carboxy-lyase, EC 4.1.1.44
   H+ + 4-Carboxymuconolactone => CO2 + 3-oxoadipate-enol-lactone  (cytosol)
   Genes: FB03_RS07265
Subsystem: Benzoate degradation

1. acyl-coenzyme A ligase, EC 6.2.1.3
   ATP + CoA + ocdca => PPi + AMP + H+ + strcoa  (cytosol)
   Genes: FB03_RS02945 and FB03_RS00830 and FB03_RS00370
2. acyl-coenzyme A ligase, EC 6.2.1.3
   ATP + CoA + Myristic acid => PPi + AMP + H+ + Myristoyl-CoA  (cytosol)
   Genes: FB03_RS02945 and FB03_RS00830 and FB03_RS00370
Subsystem: long-chain fatty acid activation

1. Glycerol:NAD+ oxidoreductase, EC 1.1.1.-, 1.1.1.1, 1.1.1.21
   NAD + Glycerol <=> NADH + H+ + D-Glyceraldehyde  (cytosol)
   Genes: adhP and FB03_RS08185 and adhE
2. ATP:glycerone phosphotransferase, EC 2.7.1.29
   ATP + Glycerone <=> ADP + H+ + Glycerone-phosphate  (cytosol)
   Genes: FB03_RS00070 or FB03_RS00065
Subsystem: Glycerolipid metabolism

1. potassium transport out via proton antiport, EC 2.A.37.-.-
   H+ [extracellular space] + K+ [cytosol] <=> H+ [cytosol] + K+ [extracellular space]
   Genes: FB03_RS07980 or (FB03_RS07965 and FB03_RS01440 and FB03_RS01445)
Subsystem: Channel-type facilitator

1. adenylate kinase (Inorganic triphosphate)
   AMP + Triphosphate <=> ADP + PPi  (cytosol)
   Genes: FB03_RS03755
Subsystem: Nucleotide Metabolism

1. 4-Nitrophenyl phosphate phosphohydrolase, EC 3.1.3.1, 3.1.3.2, 3.1.3.41
   H2O + 4-Nitrophenyl phosphate => Phosphate + PNP  (cytosol)
   Genes: FB03_RS08985 and FB03_RS06625 and phoA and FB03_RS02250
Subsystem: Aminobenzoate degradation

1. Ferredoxin:NADP+ oxidoreductase, EC 1.18.1.2
   NADP + H+ + Reducedferredoxin <=> NADPH + Oxidizedferredoxin  (cytosol)
   Genes: FB03_RS04010
Subsystem: Respiration

1. ATP:Sedoheptulose 7-phosphate 1-phosphotransferase, EC 2.7.1.11
   ATP + Sedoheptulose7-phosphate <=> ADP + H+ + Sedoheptulose 1,7-bisphosphate  (cytosol)
   Genes: FB03_RS03355 and FB03_RS06630
Subsystem: sedoheptulose bisphosphate bypass

1. D-glucose-6-phosphate:NADP+ 1-oxidoreductase, EC 1.1.1.363, 1.1.1.49
   NADP + D-glucose-6-phosphate <=> NADPH + H+ + 6-phospho-D-glucono-1-5-lactone  (cytosol)
   Genes: zwf
Subsystem: pentose phosphate pathway (oxidative branch) I

1. fatty-acid--CoA ligase (octadecenoate)
   ATP + CoA + octadecenoate <=> PPi + AMP + Octadecenoyl-CoA  (cytosol)
   Genes: FB03_RS02945 and FB03_RS00830 and FB03_RS00370
Subsystem: Fatty acid activation

1. Fatty acid biosynthesis (n-C18:0)
   8 H2O + 16 NADP + 7 CO2 + 7 ACP + Octadecanoyl-ACP => 16 NADPH + 15 H+ + Acetoacetyl-ACP + 7 Malonyl-acyl-carrierprotein-  (cytosol)
Subsystem: Fatty acid synthesis

1. uricase, EC 1.7.3.3
   CO2 + H2O2 + H+ + Allantoin => 2 H2O + O2 + Urate  (cytosol)
Subsystem: Nucleotides and nucleic acids

1. 2-succinyl-6-hydroxy-2,4-cyclohexadiene-1-carboxylate synthase
   4-Oxobutanoate + Isochorismate => Pyruvate + SHCHC  (cytosol)
Subsystem: Cofactor Metabolism

1. heptosyltransferase I (LPS core synthesis), EC 2.4.-.-
   3 H+ + kdo2-lipid a + ADP-L-glycero-D-manno-heptose => ADP + heptosyl-kdo2-lipidA  (cytosol)
2. heptosyltransferase II (LPS core synthesis), EC 2.-.-.-
   ADP-L-glycero-D-manno-heptose + heptosyl-kdo2-lipidA => ADP + heptosyl-heptosyl-kdo2-lipidA  (cytosol)
Subsystem: Lipid A-core biosynthesis (E. coli K-12)

1. 3-isopropylmalate dehydrogenase
   NAD + 2-Isopropylmalate => NADH + CO2 + 4MOP  (cytosol)
2. acyl-CoA dehydrogenase (isovaleryl-CoA), EC 1.3.99.10
   NADH + H+ + Dimethylacryloyl-CoA => NAD + Isovaleryl-CoA  (cytosol)
Subsystem: Valine, leucine, and isoleucine metabolism

1. carbonate hydro-lyase (carbon-dioxide-forming), EC 4.2.1.1
   H2O + CO2 => H+ + H2CO3  (cytosol)
Subsystem: Nitrogen metabolism

1. fumarate reductase, EC 1.3.99.1
   Fumarate + 2-Demethylmenaquinol 8 => Succinate + 2-Demethylmenaquinone 8  (cytosol)
Subsystem: Citric Acid Cycle

1. L-Aspartate-4-semialdehyde hydro-lyase (adding pyruvate and cyclizing), EC 4.2.1.52
   Pyruvate + L-Aspartate4-semialdehyde => 2 H2O + H+ + Dihydrodipicolinate  (cytosol)
Subsystem: L-lysine biosynthesis I

1. ATP diphosphohydrolase (phosphate-forming), EC 3.6.1.5
   2 Phosphate + 3 H+ + UMP => 2 H2O + UTP  (cytosol)
Subsystem: UTP and CTP dephosphorylation II

1. fatty-acyl-ACP hydrolase, EC 3.1.2.14
   ACP + tetradecenoate => H2O + Tetradecenoyl-ACP  (cytosol)
Subsystem: Cell Envelope Biosynthesis

1. 2-Oxoglutarate dehydrogenase complex, EC 1.2.1.M9, 1.2.4.2, 1.8.1.4
   NADH + CO2 + Succinyl-CoA => NAD + CoA + 2-Oxoglutarate  (cytosol)
Subsystem: superpathway of cytosolic glycolysis (plants), pyruvate dehydrogenase and TCA cycle

1. b-ketoacyl synthetase (n-C14:0)
   12 NADPH + Acetyl-CoA + 17 H+ + 6 Malonyl-CoA => 5 H2O + 12 NADP + 7 CoA + 6 CO2 + Myristic acid  (cytosol)
Subsystem: Lipids

1. (S)-3-methyl-2-oxopentanoate:NAD+ 2-oxidoreductase (CoA-methylbutanoylating), EC 1.2.1.-, 1.2.1.25
   NAD + CoA + 3MOP => NADH + CO2 + 2-Methylbutyryl-CoA  (cytosol)
Subsystem: L-isoleucine degradation I

1. D-arabinose aldose-ketose-isomerase, EC 5.3.1.3
   D-Ribulose => D-Arabinose  (cytosol)
Subsystem: D-arabinose degradation II